Transport, periplasmatic in Escherichia coli UMNF18 (part 6 of 6)
Subsystem of AGORA2 Escherichia coli UMNF18, a genome-scale metabolic model of Escherichia coli UMNF18, version 2.01. It holds 1144 reactions.

reaction | equation | compartment | EC | gene rule | PMID
SB_Ytex: Sb_Y (Intermediate Of M4) diffusion extracellular to periplasm | Sb_Y (Intermediate Of M4) [extracellular space] <-> Sb_Y (Intermediate Of M4) [periplasm] | several | - | - | -
SCH_488128tex: SCH 488128 diffusion extracellular to periplasm | SCH 488128 [extracellular space] <-> SCH 488128 [periplasm] | several | - | - | -
SCH_488128t2pp: Glucuronate transport in via proton symport SCH 488128, periplasmatic | H+ [periplasm] + SCH 488128 [periplasm] -> H+ [cytosol] + SCH 488128 [cytosol] | several | - | - | -
SCH_57871_GLCtex: SCH 57871 Glucuronide diffusion extracellular to periplasm | SCH 57871 Glucuronide [extracellular space] <-> SCH 57871 Glucuronide [periplasm] | several | - | - | -
SCH_57871_GLCt2pp: Glucuronate transport in via proton symport SCH 57871 Glucuronide, periplasmatic | H+ [periplasm] + SCH 57871 Glucuronide [periplasm] -> H+ [cytosol] + SCH 57871 Glucuronide [cytosol] | several | - | - | -
SCH_57871tepp: beta-glucuronidase reaction product export SCH 57871, periplasmatic | SCH 57871 [cytosol] -> SCH 57871 [periplasm] | several | - | - | -
SCH_57871tex: SCH 57871 diffusion extracellular to periplasm | SCH 57871 [extracellular space] <-> SCH 57871 [periplasm] | several | - | - | -
SELNItex: selenite diffusion extracellular to periplasm | selenite [extracellular space] <-> selenite [periplasm] | several | - | - | -
SELtex: selenate diffusion extracellular to periplasm | selenate [extracellular space] <-> selenate [periplasm] | several | - | - | -
SER_Dtex: D-serine diffusion extracellular to periplasm | D-serine [extracellular space] <-> D-serine [periplasm] | several | - | - | -
DSERt2rpp: d_Serine transport via proton symport, periplasmatic | H+ [periplasm] + D-serine [periplasm] <-> H+ [cytosol] + D-serine [cytosol] | several | - | - | -
SER_Ltex: L-serine diffusion extracellular to periplasm | L-serine [extracellular space] <-> L-serine [periplasm] | several | - | - | -
r2471pp: Major Facilitator (Mfs) Tcdb:2.A.18.8.1, periplasmatic | H+ [periplasm] + L-serine [periplasm] -> H+ [cytosol] + L-serine [cytosol] | several | - | - | -
r2526pp: Major Facilitator (Mfs) Tcdb:2.A.1.44.1, periplasmatic | L-serine [periplasm] <-> L-serine [cytosol] | several | - | - | -
SFND_1689_GLCtex: Nw 1689 Acyl Glucuronide diffusion extracellular to periplasm | Nw 1689 Acyl Glucuronide [extracellular space] <-> Nw 1689 Acyl Glucuronide [periplasm] | several | - | - | -
SFND_1689_GLCt2pp: Glucuronate transport in via proton symport Nw 1689 Acyl Glucuronide, periplasmatic | H+ [periplasm] + Nw 1689 Acyl Glucuronide [periplasm] -> H+ [cytosol] + Nw 1689 Acyl Glucuronide [cytosol] | several | - | - | -
SFND_1689tepp: beta-glucuronidase reaction product export Nw 1689 (N-Dealkylated Safinamide), periplasmatic | Nw 1689 (N-Dealkylated Safinamide) [cytosol] -> Nw 1689 (N-Dealkylated Safinamide) [periplasm] | several | - | - | -
SFND_1689tex: Nw 1689 (N-Dealkylated Safinamide) diffusion extracellular to periplasm | Nw 1689 (N-Dealkylated Safinamide) [extracellular space] <-> Nw 1689 (N-Dealkylated Safinamide) [periplasm] | several | - | - | -
SFTZ_GLCtex: Sulfathiazole Glucuronide diffusion extracellular to periplasm | Sulfathiazole Glucuronide [extracellular space] <-> Sulfathiazole Glucuronide [periplasm] | several | - | - | -
SFTZ_GLCt2pp: Glucuronate transport in via proton symport Sulfathiazole Glucuronide, periplasmatic | H+ [periplasm] + Sulfathiazole Glucuronide [periplasm] -> H+ [cytosol] + Sulfathiazole Glucuronide [cytosol] | several | - | - | -
SFTZtepp: beta-glucuronidase reaction product export Sulfathiazole, periplasmatic | Sulfathiazole [cytosol] -> Sulfathiazole [periplasm] | several | - | - | -
SFTZtex: Sulfathiazole diffusion extracellular to periplasm | Sulfathiazole [extracellular space] <-> Sulfathiazole [periplasm] | several | - | - | -
SHEMEtex: Siroheme diffusion extracellular to periplasm | Siroheme [extracellular space] <-> Siroheme [periplasm] | several | - | - | -
SHEMEabcpp: Siroheme transport via ABC system, periplasmatic | ATP [cytosol] + H2O [cytosol] + Siroheme [periplasm] -> ADP [cytosol] + H+ [cytosol] + phosphate [cytosol] + Siroheme [cytosol] | several | - | - | -
SIMVGLUCtex: simvastatin-acyl-glucuronide diffusion extracellular to periplasm | simvastatin-acyl-glucuronide [extracellular space] <-> simvastatin-acyl-glucuronide [periplasm] | several | - | - | -
SIMVGLUCt2pp: Glucuronate transport in via proton symport simvastatin-acyl-glucuronide, periplasmatic | H+ [periplasm] + simvastatin-acyl-glucuronide [periplasm] -> H+ [cytosol] + simvastatin-acyl-glucuronide [cytosol] | several | - | - | -
SMAP_GLCtex: 2-Sulfamoylacetylphenol Glucuronide diffusion extracellular to periplasm | 2-Sulfamoylacetylphenol Glucuronide [extracellular space] <-> 2-Sulfamoylacetylphenol Glucuronide [periplasm] | several | - | - | -
SMAP_GLCt2pp: Glucuronate transport in via proton symport 2-Sulfamoylacetylphenol Glucuronide, periplasmatic | H+ [periplasm] + 2-Sulfamoylacetylphenol Glucuronide [periplasm] -> H+ [cytosol] + 2-Sulfamoylacetylphenol Glucuronide [cytosol] | several | - | - | -
SMAPtepp: beta-glucuronidase reaction product export 2-Sulfamoylacetylphenol, periplasmatic | 2-Sulfamoylacetylphenol [cytosol] -> 2-Sulfamoylacetylphenol [periplasm] | several | - | - | -
SMAPtex: 2-Sulfamoylacetylphenol diffusion extracellular to periplasm | 2-Sulfamoylacetylphenol [extracellular space] <-> 2-Sulfamoylacetylphenol [periplasm] | several | - | - | -
SMVACIDtepp: beta-glucuronidase reaction product export simvastatin dihydroxy acid form, periplasmatic | simvastatin dihydroxy acid form [cytosol] -> simvastatin dihydroxy acid form [periplasm] | several | - | - | -
SMVACIDtex: simvastatin dihydroxy acid form diffusion extracellular to periplasm | simvastatin dihydroxy acid form [extracellular space] <-> simvastatin dihydroxy acid form [periplasm] | several | - | - | -
SN38Gtex: SN38 glucuronide diffusion extracellular to periplasm | SN38 glucuronide [extracellular space] <-> SN38 glucuronide [periplasm] | several | - | - | -
SN38Gt2pp: Glucuronate transport in via proton symport SN38 glucuronide, periplasmatic | H+ [periplasm] + SN38 glucuronide [periplasm] -> H+ [cytosol] + SN38 glucuronide [cytosol] | several | - | - | -
SN38tepp: beta-glucuronidase reaction product export SN-38 (active metabolite of irinotecan), periplasmatic | SN-38 [cytosol] -> SN-38 [periplasm] | several | - | - | -
SN38tex: SN-38 diffusion extracellular to periplasm | SN-38 [extracellular space] <-> SN-38 [periplasm] | several | - | - | -
SO4tex: sulfate diffusion extracellular to periplasm | sulfate [extracellular space] <-> sulfate [periplasm] | several | - | - | -
SO4t2pp: sulfate transport in via proton symport, periplasmatic | H+ [periplasm] + sulfate [periplasm] <-> H+ [cytosol] + sulfate [cytosol] | several | - | - | -
SULabcpp: sulfate transport via ABC system, periplasmatic | ATP [cytosol] + H2O [cytosol] + sulfate [periplasm] -> ADP [cytosol] + H+ [cytosol] + phosphate [cytosol] + sulfate [cytosol] | several | 3.6.3.25 | - | -
SPMDtex: Spermidine diffusion extracellular to periplasm | Spermidine [extracellular space] <-> Spermidine [periplasm] | several | - | - | -
SPMDabcpp: spermidine transport via ABC system, periplasmatic | ATP [cytosol] + H2O [cytosol] + Spermidine [periplasm] -> ADP [cytosol] + H+ [cytosol] + phosphate [cytosol] + Spermidine [cytosol] | several | 3.6.3.31 | - | -
SPZ_GLCtex: Sulfinpyrazone Glucuronide diffusion extracellular to periplasm | Sulfinpyrazone Glucuronide [extracellular space] <-> Sulfinpyrazone Glucuronide [periplasm] | several | - | - | -
SPZ_GLCt2pp: Glucuronate transport in via proton symport Sulfinpyrazone Glucuronide, periplasmatic | H+ [periplasm] + Sulfinpyrazone Glucuronide [periplasm] -> H+ [cytosol] + Sulfinpyrazone Glucuronide [cytosol] | several | - | - | -
SPZ_SFN_GLCtex: Sulfinpyrazone Sulfone Glucuronide diffusion extracellular to periplasm | Sulfinpyrazone Sulfone Glucuronide [extracellular space] <-> Sulfinpyrazone Sulfone Glucuronide [periplasm] | several | - | - | -
SPZ_SFN_GLCt2pp: Glucuronate transport in via proton symport Sulfinpyrazone Sulfone Glucuronide, periplasmatic | H+ [periplasm] + Sulfinpyrazone Sulfone Glucuronide [periplasm] -> H+ [cytosol] + Sulfinpyrazone Sulfone Glucuronide [cytosol] | several | - | - | -
SPZ_SFNtepp: beta-glucuronidase reaction product export Sulfinpyrazone Sulfone, periplasmatic | Sulfinpyrazone Sulfone [cytosol] -> Sulfinpyrazone Sulfone [periplasm] | several | - | - | -
SPZ_SFNtex: Sulfinpyrazone Sulfone diffusion extracellular to periplasm | Sulfinpyrazone Sulfone [extracellular space] <-> Sulfinpyrazone Sulfone [periplasm] | several | - | - | -
SPZtepp: beta-glucuronidase reaction product export Sulfinpyrazone, periplasmatic | Sulfinpyrazone [cytosol] -> Sulfinpyrazone [periplasm] | several | - | - | -
SPZtex: Sulfinpyrazone diffusion extracellular to periplasm | Sulfinpyrazone [extracellular space] <-> Sulfinpyrazone [periplasm] | several | - | - | -
STG_M3tex: Sitagliptin M3 (Ether Glucuronide Conjugate Of A Hydroxylated Derivative) diffusion extracellular to periplasm | Sitagliptin M3 (Ether Glucuronide Conjugate Of A Hydroxylated Derivative) [extracellular space] <-> Sitagliptin M3 (Ether Glucuronide Conjugate Of A Hydroxylated Derivative) [periplasm] | several | - | - | -
STG_M3t2pp: Glucuronate transport in via proton symport Sitagliptin M3 (Ether Glucuronide Conjugate Of A Hydroxylated Derivative), periplasm... <Preview truncated at 128 characters> | H+ [periplasm] + Sitagliptin M3 (Ether Glucuronide Conjugate Of A Hydroxylated Derivative) [periplasm] -> H+ [cytosol] + Sitagliptin M3 (Ether Glucuronide Conjugate Of A Hydroxylated Derivative) [cytosol] | several | - | - | -
STG_M4tex: Sitagliptin M4 (N-Carbomyl Glucuronide Conjugate) diffusion extracellular to periplasm | Sitagliptin M4 (N-Carbomyl Glucuronide Conjugate) [extracellular space] <-> Sitagliptin M4 (N-Carbomyl Glucuronide Conjugate) [periplasm] | several | - | - | -
STG_M4t2pp: Glucuronate transport in via proton symport Sitagliptin M4 (N-Carbomyl Glucuronide Conjugate), periplasmatic | H+ [periplasm] + Sitagliptin M4 (N-Carbomyl Glucuronide Conjugate) [periplasm] -> H+ [cytosol] + Sitagliptin M4 (N-Carbomyl Glucuronide Conjugate) [cytosol] | several | - | - | -
STGtepp: beta-glucuronidase reaction product export Sitagliptin, periplasmatic | Sitagliptin [cytosol] -> Sitagliptin [periplasm] | several | - | - | -
STGtex: Sitagliptin diffusion extracellular to periplasm | Sitagliptin [extracellular space] <-> Sitagliptin [periplasm] | several | - | - | -
SUCRtex: Sucrose diffusion extracellular to periplasm | Sucrose [extracellular space] <-> Sucrose [periplasm] | several | - | - | -
SUCptspp: sucrose transport via PEP:Pyr PTS, periplasmatic | Phosphoenolpyruvate [cytosol] + Sucrose [periplasm] -> Pyruvate [cytosol] + Sucrose 6-phosphate [cytosol] | several | - | - | -
SULFACtex: sulfoacetate diffusion extracellular to periplasm | sulfoacetate [extracellular space] <-> sulfoacetate [periplasm] | several | - | - | -
SULFACabcpp: sulfoacetate transport via ABC system, periplasmatic | ATP [cytosol] + H2O [cytosol] + sulfoacetate [periplasm] -> ADP [cytosol] + H+ [cytosol] + phosphate [cytosol] + sulfoacetate [cytosol] | several | - | - | -
S_4OH_WARF_GLCtex: S-4-Hydroxywarfarin Glucuronate diffusion extracellular to periplasm | S-4-Hydroxywarfarin Glucuronate [extracellular space] <-> S-4-Hydroxywarfarin Glucuronate [periplasm] | several | - | - | -
S_4OH_WARF_GLCt2pp: Glucuronate transport in via proton symport S-4-Hydroxywarfarin Glucuronate, periplasmatic | S-4-Hydroxywarfarin Glucuronate [periplasm] + H+ [periplasm] -> S-4-Hydroxywarfarin Glucuronate [cytosol] + H+ [cytosol] | several | - | - | -
S_4OH_WARFtepp: beta-glucuronidase reaction product export S-4-Hydroxywarfarin, periplasmatic | S-4-Hydroxywarfarin [cytosol] -> S-4-Hydroxywarfarin [periplasm] | several | - | - | -
S_4OH_WARFtex: S-4-Hydroxywarfarin diffusion extracellular to periplasm | S-4-Hydroxywarfarin [extracellular space] <-> S-4-Hydroxywarfarin [periplasm] | several | - | - | -
S_6OH_WARF_GLCtex: S-6-Hydroxywarfarin Glucuronate diffusion extracellular to periplasm | S-6-Hydroxywarfarin Glucuronate [extracellular space] <-> S-6-Hydroxywarfarin Glucuronate [periplasm] | several | - | - | -
S_6OH_WARF_GLCt2pp: Glucuronate transport in via proton symport S-6-Hydroxywarfarin Glucuronate, periplasmatic | S-6-Hydroxywarfarin Glucuronate [periplasm] + H+ [periplasm] -> S-6-Hydroxywarfarin Glucuronate [cytosol] + H+ [cytosol] | several | - | - | -
S_6OH_WARFtepp: beta-glucuronidase reaction product export S-6-Hydroxywarfarin, periplasmatic | S-6-Hydroxywarfarin [cytosol] -> S-6-Hydroxywarfarin [periplasm] | several | - | - | -
S_6OH_WARFtex: S-6-Hydroxywarfarin diffusion extracellular to periplasm | S-6-Hydroxywarfarin [extracellular space] <-> S-6-Hydroxywarfarin [periplasm] | several | - | - | -
TAGURtex: D-Tagaturonate diffusion extracellular to periplasm | D-Tagaturonate [extracellular space] <-> D-Tagaturonate [periplasm] | several | - | - | -
TAGURabcpp: D-Tagaturonate transport via ABC system, periplasmatic | ATP [cytosol] + H2O [cytosol] + D-Tagaturonate [periplasm] -> ADP [cytosol] + H+ [cytosol] + phosphate [cytosol] + D-Tagaturonate [cytosol] | several | - | - | -
TATtex: N-(2-Methyl-3-Chlorophenyl)-Anthranilic Acid diffusion extracellular to periplasm | N-(2-Methyl-3-Chlorophenyl)-Anthranilic Acid [extracellular space] <-> N-(2-Methyl-3-Chlorophenyl)-Anthranilic Acid [periplasm] | several | - | - | -
TATt2pp: Glucuronate transport in via proton symport N-(2-Methyl-3-Chlorophenyl)-Anthranilic Acid, periplasmatic | H+ [periplasm] + N-(2-Methyl-3-Chlorophenyl)-Anthranilic Acid [periplasm] -> H+ [cytosol] + N-(2-Methyl-3-Chlorophenyl)-Anthranilic Acid [cytosol] | several | - | - | -
TAURtex: Taurine diffusion extracellular to periplasm | Taurine [extracellular space] <-> Taurine [periplasm] | several | - | - | -
TAURabcpp: taurine transport via ABC system, periplasmatic | ATP [cytosol] + H2O [cytosol] + Taurine [periplasm] -> ADP [cytosol] + H+ [cytosol] + phosphate [cytosol] + Taurine [cytosol] | several | 3.6.3.36 | - | -
TGZ_GLCtex: Troglitazone Glucuronide diffusion extracellular to periplasm | Troglitazone Glucuronide [extracellular space] <-> Troglitazone Glucuronide [periplasm] | several | - | - | -
TGZ_GLCt2pp: Glucuronate transport in via proton symport Troglitazone Glucuronide, periplasmatic | H+ [periplasm] + Troglitazone Glucuronide [periplasm] -> H+ [cytosol] + Troglitazone Glucuronide [cytosol] | several | - | - | -
TGZtepp: beta-glucuronidase reaction product export Troglitazone, periplasmatic | Troglitazone [cytosol] -> Troglitazone [periplasm] | several | - | - | -
TGZtex: Troglitazone diffusion extracellular to periplasm | Troglitazone [extracellular space] <-> Troglitazone [periplasm] | several | - | - | -
THFtepp: Tetrahydrofolate secretion, periplasmatic | 5,6,7,8-Tetrahydrofolate [cytosol] -> 5,6,7,8-Tetrahydrofolate [periplasm] | several | - | - | -
THFtex: 5,6,7,8-Tetrahydrofolate diffusion extracellular to periplasm | 5,6,7,8-Tetrahydrofolate [extracellular space] <-> 5,6,7,8-Tetrahydrofolate [periplasm] | several | - | - | -
THMtex: Thiamin diffusion extracellular to periplasm | Thiamin [extracellular space] <-> Thiamin [periplasm] | several | - | - | -
THMabcpp: thiamine transport via ABC system, periplasmatic | ATP [cytosol] + H2O [cytosol] + Thiamin [periplasm] -> ADP [cytosol] + H+ [cytosol] + phosphate [cytosol] + Thiamin [cytosol] | several | - | - | -
THMtepp: Thiamine export via diffusion, periplasmatic | Thiamin [cytosol] -> Thiamin [periplasm] | several | - | - | -
THR_Ltex: L-threonine diffusion extracellular to periplasm | L-threonine [extracellular space] <-> L-threonine [periplasm] | several | - | - | -
THRt2rpp: L-threonine reversible transport via proton symport, periplasmatic | H+ [periplasm] + L-threonine [periplasm] <-> H+ [cytosol] + L-threonine [cytosol] | several | - | - | -
THSACMPtepp: beta-glucuronidase reaction product export thiomethyl-sulphoxide-conjugate-acetaminophen, periplasmatic | thiomethyl-sulphoxide-conjugate-acetaminophen [cytosol] -> thiomethyl-sulphoxide-conjugate-acetaminophen [periplasm] | several | - | - | -
THSACMPtex: thiomethyl-sulphoxide-conjugate-acetaminophen diffusion extracellular to periplasm | thiomethyl-sulphoxide-conjugate-acetaminophen [extracellular space] <-> thiomethyl-sulphoxide-conjugate-acetaminophen [periplasm] | several | - | - | -
THYMDtex: Thymidine diffusion extracellular to periplasm | Thymidine [extracellular space] <-> Thymidine [periplasm] | several | - | - | -
THMDt2rpp: Thymidine Transport in via Proton Symport Reversible, periplasmatic | H+ [periplasm] + Thymidine [periplasm] <-> H+ [cytosol] + Thymidine [cytosol] | several | - | - | -
THMDt4pp: Thymidine Transport in via Sodium Symport, periplasmatic | Sodium [periplasm] + Thymidine [periplasm] -> Sodium [cytosol] + Thymidine [cytosol] | several | - | - | -
TLF_A_1Atepp: beta-glucuronidase reaction product export Tolfenamic Acid 1A, periplasmatic | Tolfenamic Acid 1A [cytosol] -> Tolfenamic Acid 1A [periplasm] | several | - | - | -
TLF_A_1Atex: Tolfenamic Acid 1A diffusion extracellular to periplasm | Tolfenamic Acid 1A [extracellular space] <-> Tolfenamic Acid 1A [periplasm] | several | - | - | -
TLF_A_1Btepp: beta-glucuronidase reaction product export Tolfenamic Acid 1B, periplasmatic | Tolfenamic Acid 1B [cytosol] -> Tolfenamic Acid 1B [periplasm] | several | - | - | -
TLF_A_1Btex: Tolfenamic Acid 1B diffusion extracellular to periplasm | Tolfenamic Acid 1B [extracellular space] <-> Tolfenamic Acid 1B [periplasm] | several | - | - | -
TLF_A_1Xtepp: beta-glucuronidase reaction product export Tolfenamic Acid 1X, periplasmatic | Tolfenamic Acid 1X [cytosol] -> Tolfenamic Acid 1X [periplasm] | several | - | - | -
TLF_A_1Xtex: Tolfenamic Acid 1X diffusion extracellular to periplasm | Tolfenamic Acid 1X [extracellular space] <-> Tolfenamic Acid 1X [periplasm] | several | - | - | -
TLF_A_2Atepp: beta-glucuronidase reaction product export Tolfenamic Acid 2A, periplasmatic | Tolfenamic Acid 2A [cytosol] -> Tolfenamic Acid 2A [periplasm] | several | - | - | -
TLF_A_2Atex: Tolfenamic Acid 2A diffusion extracellular to periplasm | Tolfenamic Acid 2A [extracellular space] <-> Tolfenamic Acid 2A [periplasm] | several | - | - | -
TLF_A_2tepp: beta-glucuronidase reaction product export Tolfenamic Acid 2, periplasmatic | Tolfenamic Acid 2 [cytosol] -> Tolfenamic Acid 2 [periplasm] | several | - | - | -
TLF_A_2tex: Tolfenamic Acid 2 diffusion extracellular to periplasm | Tolfenamic Acid 2 [extracellular space] <-> Tolfenamic Acid 2 [periplasm] | several | - | - | -
TLF_A_3tepp: beta-glucuronidase reaction product export Tolfenamic Acid 3, periplasmatic | Tolfenamic Acid 3 [cytosol] -> Tolfenamic Acid 3 [periplasm] | several | - | - | -
TLF_A_3tex: Tolfenamic Acid 3 diffusion extracellular to periplasm | Tolfenamic Acid 3 [extracellular space] <-> Tolfenamic Acid 3 [periplasm] | several | - | - | -
TLF_A_4tepp: beta-glucuronidase reaction product export Tolfenamic Acid 4, periplasmatic | Tolfenamic Acid 4 [cytosol] -> Tolfenamic Acid 4 [periplasm] | several | - | - | -
TLF_A_4tex: Tolfenamic Acid 4 diffusion extracellular to periplasm | Tolfenamic Acid 4 [extracellular space] <-> Tolfenamic Acid 4 [periplasm] | several | - | - | -
TLF_A_M1tex: N-(2-Hydroxymethyl-3-Chlorophenyl)-Anthranilic Acid  diffusion extracellular to periplasm | N-(2-Hydroxymethyl-3-Chlorophenyl)-Anthranilic Acid [extracellular space] <-> N-(2-Hydroxymethyl-3-Chlorophenyl)-Anthranilic Acid [periplasm] | several | - | - | -
TLF_A_M1t2pp: Glucuronate transport in via proton symport N-(2-Hydroxymethyl-3-Chlorophenyl)-Anthranilic Acid, periplasmatic | H+ [periplasm] + N-(2-Hydroxymethyl-3-Chlorophenyl)-Anthranilic Acid [periplasm] -> H+ [cytosol] + N-(2-Hydroxymethyl-3-Chlorophenyl)-Anthranilic Acid [cytosol] | several | - | - | -
TLF_A_M2tex: N-(2-Hydroxymethyl-3-Chloro-4-Hydroxyphenyl)-Anthranilic Acid  diffusion extracellular to periplasm | N-(2-Hydroxymethyl-3-Chloro-4-Hydroxyphenyl)-Anthranilic Acid [extracellular space] <-> N-(2-Hydroxymethyl-3-Chloro-4-Hydroxyphenyl)-Anthranilic Acid [periplasm] | several | - | - | -
TLF_A_M2t2pp: Glucuronate transport in via proton symport N-(2-Hydroxymethyl-3-Chloro-4-Hydroxyphenyl)-Anthranilic Acid, periplasmatic | H+ [periplasm] + N-(2-Hydroxymethyl-3-Chloro-4-Hydroxyphenyl)-Anthranilic Acid [periplasm] -> H+ [cytosol] + N-(2-Hydroxymethyl-3-Chloro-4-Hydroxyphenyl)-Anthranilic Acid [cytosol] | several | - | - | -
TLF_A_M3tex: N-(2-Formyl-3-Chlorophenyl) Anthranilic Acid  diffusion extracellular to periplasm | N-(2-Formyl-3-Chlorophenyl) Anthranilic Acid [extracellular space] <-> N-(2-Formyl-3-Chlorophenyl) Anthranilic Acid [periplasm] | several | - | - | -
TLF_A_M3t2pp: Glucuronate transport in via proton symport N-(2-Formyl-3-Chlorophenyl) Anthranilic Acid, periplasmatic | H+ [periplasm] + N-(2-Formyl-3-Chlorophenyl) Anthranilic Acid [periplasm] -> H+ [cytosol] + N-(2-Formyl-3-Chlorophenyl) Anthranilic Acid [cytosol] | several | - | - | -
TLF_A_M4Atex: Tolfenamic Acid M4A diffusion extracellular to periplasm | Tolfenamic Acid M4A [extracellular space] <-> Tolfenamic Acid M4A [periplasm] | several | - | - | -
TLF_A_M4At2pp: Glucuronate transport in via proton symport Tolfenamic Acid M4A, periplasmatic | H+ [periplasm] + Tolfenamic Acid M4A [periplasm] -> H+ [cytosol] + Tolfenamic Acid M4A [cytosol] | several | - | - | -
TLF_A_M4tex: N-(2-Methyl-3- Chloro-4-Hydroxyphenyl)-Anthranilic Acid  diffusion extracellular to periplasm | N-(2-Methyl-3- Chloro-4-Hydroxyphenyl)-Anthranilic Acid [extracellular space] <-> N-(2-Methyl-3- Chloro-4-Hydroxyphenyl)-Anthranilic Acid [periplasm] | several | - | - | -
TLF_A_M4t2pp: Glucuronate transport in via proton symport N-(2-Methyl-3- Chloro-4-Hydroxyphenyl)-Anthranilic Acid, periplasmatic | H+ [periplasm] + N-(2-Methyl-3- Chloro-4-Hydroxyphenyl)-Anthranilic Acid [periplasm] -> H+ [cytosol] + N-(2-Methyl-3- Chloro-4-Hydroxyphenyl)-Anthranilic Acid [cytosol] | several | - | - | -
TLF_A_M5Atex: Tolfenamic Acid M5A diffusion extracellular to periplasm | Tolfenamic Acid M5A [extracellular space] <-> Tolfenamic Acid M5A [periplasm] | several | - | - | -
TLF_A_M5At2pp: Glucuronate transport in via proton symport Tolfenamic Acid M5A, periplasmatic | H+ [periplasm] + Tolfenamic Acid M5A [periplasm] -> H+ [cytosol] + Tolfenamic Acid M5A [cytosol] | several | - | - | -
TLF_A_M5Btex: Tolfenamic Acid M5B diffusion extracellular to periplasm | Tolfenamic Acid M5B [extracellular space] <-> Tolfenamic Acid M5B [periplasm] | several | - | - | -
TLF_A_M5Bt2pp: Glucuronate transport in via proton symport Tolfenamic Acid M5B, periplasmatic | H+ [periplasm] + Tolfenamic Acid M5B [periplasm] -> H+ [cytosol] + Tolfenamic Acid M5B [cytosol] | several | - | - | -
TLF_A_M5tex: N-(2-Methyl-3-Chloro-5-Hydroxyphenyl)-Anthranilic Acid  diffusion extracellular to periplasm | N-(2-Methyl-3-Chloro-5-Hydroxyphenyl)-Anthranilic Acid [extracellular space] <-> N-(2-Methyl-3-Chloro-5-Hydroxyphenyl)-Anthranilic Acid [periplasm] | several | - | - | -
TLF_A_M5t2pp: Glucuronate transport in via proton symport N-(2-Methyl-3-Chloro-5-Hydroxyphenyl)-Anthranilic Acid, periplasmatic | H+ [periplasm] + N-(2-Methyl-3-Chloro-5-Hydroxyphenyl)-Anthranilic Acid [periplasm] -> H+ [cytosol] + N-(2-Methyl-3-Chloro-5-Hydroxyphenyl)-Anthranilic Acid [cytosol] | several | - | - | -
TLF_A_M5tepp: beta-glucuronidase reaction product export N-(2-Methyl-3-Chloro-5-Hydroxyphenyl)-Anthranilic Acid, periplasmatic | N-(2-Methyl-3-Chloro-5-Hydroxyphenyl)-Anthranilic Acid [cytosol] -> N-(2-Methyl-3-Chloro-5-Hydroxyphenyl)-Anthranilic Acid [periplasm] | several | - | - | -
TLF_A_M6tex: N-(2-Carboxy-3-Chlorophenyl)-Anthranilic Acid  diffusion extracellular to periplasm | N-(2-Carboxy-3-Chlorophenyl)-Anthranilic Acid [extracellular space] <-> N-(2-Carboxy-3-Chlorophenyl)-Anthranilic Acid [periplasm] | several | - | - | -
TLF_A_M6t2pp: Glucuronate transport in via proton symport N-(2-Carboxy-3-Chlorophenyl)-Anthranilic Acid, periplasmatic | H+ [periplasm] + N-(2-Carboxy-3-Chlorophenyl)-Anthranilic Acid [periplasm] -> H+ [cytosol] + N-(2-Carboxy-3-Chlorophenyl)-Anthranilic Acid [cytosol] | several | - | - | -
TLF_A_M9tex: N-(2-Methyl-3-Chloro-4-Metoxyphenyl)-Anthranilic Acid  diffusion extracellular to periplasm | N-(2-Methyl-3-Chloro-4-Metoxyphenyl)-Anthranilic Acid [extracellular space] <-> N-(2-Methyl-3-Chloro-4-Metoxyphenyl)-Anthranilic Acid [periplasm] | several | - | - | -
TLF_A_M9t2pp: Glucuronate transport in via proton symport N-(2-Methyl-3-Chloro-4-Metoxyphenyl)-Anthranilic Acid, periplasmatic | H+ [periplasm] + N-(2-Methyl-3-Chloro-4-Metoxyphenyl)-Anthranilic Acid [periplasm] -> H+ [cytosol] + N-(2-Methyl-3-Chloro-4-Metoxyphenyl)-Anthranilic Acid [cytosol] | several | - | - | -
TLF_Atepp: beta-glucuronidase reaction product export Tolfenamic Acid, periplasmatic | Tolfenamic Acid [cytosol] -> Tolfenamic Acid [periplasm] | several | - | - | -
TLF_Atex: Tolfenamic Acid diffusion extracellular to periplasm | Tolfenamic Acid [extracellular space] <-> Tolfenamic Acid [periplasm] | several | - | - | -
TLMS_GLCtex: Telmisartan Glucuronide diffusion extracellular to periplasm | Telmisartan Glucuronide [extracellular space] <-> Telmisartan Glucuronide [periplasm] | several | - | - | -
TLMS_GLCt2pp: Glucuronate transport in via proton symport Telmisartan Glucuronide, periplasmatic | H+ [periplasm] + Telmisartan Glucuronide [periplasm] -> H+ [cytosol] + Telmisartan Glucuronide [cytosol] | several | - | - | -
TLMStepp: beta-glucuronidase reaction product export Telmisartan, periplasmatic | Telmisartan [cytosol] -> Telmisartan [periplasm] | several | - | - | -
TLMStex: Telmisartan diffusion extracellular to periplasm | Telmisartan [extracellular space] <-> Telmisartan [periplasm] | several | - | - | -
TMACMPtepp: beta-glucuronidase reaction product export thiomethyl-conjugate-acetaminophen, periplasmatic | thiomethyl-conjugate-acetaminophen [cytosol] -> thiomethyl-conjugate-acetaminophen [periplasm] | several | - | - | -
TMACMPtex: thiomethyl-conjugate-acetaminophen diffusion extracellular to periplasm | thiomethyl-conjugate-acetaminophen [extracellular space] <-> thiomethyl-conjugate-acetaminophen [periplasm] | several | - | - | -
TMAOtex: Trimethylamine N-oxide diffusion extracellular to periplasm | Trimethylamine N-oxide [extracellular space] <-> Trimethylamine N-oxide [periplasm] | several | - | - | -
TMAtex: trimethylamine diffusion extracellular to periplasm | trimethylamine [extracellular space] <-> trimethylamine [periplasm] | several | - | - | -
TOLCP_AC_GLCtex: Tolcapone N-Acetyl Amino Glucuronide diffusion extracellular to periplasm | Tolcapone N-Acetyl Amino Glucuronide [extracellular space] <-> Tolcapone N-Acetyl Amino Glucuronide [periplasm] | several | - | - | -
TOLCP_AC_GLCt2pp: Glucuronate transport in via proton symport Tolcapone N-Acetyl Amino Glucuronide, periplasmatic | H+ [periplasm] + Tolcapone N-Acetyl Amino Glucuronide [periplasm] -> H+ [cytosol] + Tolcapone N-Acetyl Amino Glucuronide [cytosol] | several | - | - | -
TOLCP_ACtepp: beta-glucuronidase reaction product export Tolcapone N-Acetyl Amino Metabolite, periplasmatic | Tolcapone N-Acetyl Amino Metabolite [cytosol] -> Tolcapone N-Acetyl Amino Metabolite [periplasm] | several | - | - | -
TOLCP_ACtex: Tolcapone N-Acetyl Amino Metabolite diffusion extracellular to periplasm | Tolcapone N-Acetyl Amino Metabolite [extracellular space] <-> Tolcapone N-Acetyl Amino Metabolite [periplasm] | several | - | - | -
TOLCP_AM_GLCtex: Tolcapone Amine Glucuronide diffusion extracellular to periplasm | Tolcapone Amine Glucuronide [extracellular space] <-> Tolcapone Amine Glucuronide [periplasm] | several | - | - | -
TOLCP_AM_GLCt2pp: Glucuronate transport in via proton symport Tolcapone Amine Glucuronide, periplasmatic | H+ [periplasm] + Tolcapone Amine Glucuronide [periplasm] -> H+ [cytosol] + Tolcapone Amine Glucuronide [cytosol] | several | - | - | -
TOLCP_AMtepp: beta-glucuronidase reaction product export Tolcapone Amine Derivative, periplasmatic | Tolcapone Amine Derivative [cytosol] -> Tolcapone Amine Derivative [periplasm] | several | - | - | -
TOLCP_AMtex: Tolcapone Amine Derivative diffusion extracellular to periplasm | Tolcapone Amine Derivative [extracellular space] <-> Tolcapone Amine Derivative [periplasm] | several | - | - | -
TOLCP_GLCtex: Tolcapone 3-Beta-D-Glucuronide diffusion extracellular to periplasm | Tolcapone 3-Beta-D-Glucuronide [extracellular space] <-> Tolcapone 3-Beta-D-Glucuronide [periplasm] | several | - | - | -
TOLCP_GLCt2pp: Glucuronate transport in via proton symport Tolcapone 3-Beta-D-Glucuronide, periplasmatic | H+ [periplasm] + Tolcapone 3-Beta-D-Glucuronide [periplasm] -> H+ [cytosol] + Tolcapone 3-Beta-D-Glucuronide [cytosol] | several | - | - | -
TOLCPtepp: beta-glucuronidase reaction product export Tolcapone?Ñ?è, periplasmatic | Tolcapone [cytosol] -> Tolcapone [periplasm] | several | - | - | -
TOLCPtex: Tolcapone?Ñ?è diffusion extracellular to periplasm | Tolcapone [extracellular space] <-> Tolcapone [periplasm] | several | - | - | -
TPNOHtepp: beta-glucuronidase reaction product export Tempol Hydroxylamine, periplasmatic | Tempol Hydroxylamine [cytosol] -> Tempol Hydroxylamine [periplasm] | several | - | - | -
TPNOHtex: Tempol Hydroxylamine diffusion extracellular to periplasm | Tempol Hydroxylamine [extracellular space] <-> Tempol Hydroxylamine [periplasm] | several | - | - | -
TPNO_1GLC_4Gtex: Tempol 1-O-Glucuronide And 4-O-Glucoside diffusion extracellular to periplasm | Tempol 1-O-Glucuronide And 4-O-Glucoside [extracellular space] <-> Tempol 1-O-Glucuronide And 4-O-Glucoside [periplasm] | several | - | - | -
TPNO_1GLC_4Gt2pp: Glucuronate transport in via proton symport Tempol 1-O-Glucuronide And 4-O-Glucoside, periplasmatic | H+ [periplasm] + Tempol 1-O-Glucuronide And 4-O-Glucoside [periplasm] -> H+ [cytosol] + Tempol 1-O-Glucuronide And 4-O-Glucoside [cytosol] | several | - | - | -
TPNO_4GLCtex: Tempol 4-O-Glucuronide diffusion extracellular to periplasm | Tempol 4-O-Glucuronide [extracellular space] <-> Tempol 4-O-Glucuronide [periplasm] | several | - | - | -
TPNO_4GLCt2pp: Glucuronate transport in via proton symport Tempol 4-O-Glucuronide, periplasmatic | H+ [periplasm] + Tempol 4-O-Glucuronide [periplasm] -> H+ [cytosol] + Tempol 4-O-Glucuronide [cytosol] | several | - | - | -
TPNO_4Gtepp: beta-glucuronidase reaction product export Tempol 4-O-Glucoside, periplasmatic | Tempol 4-O-Glucoside [cytosol] -> Tempol 4-O-Glucoside [periplasm] | several | - | - | -
TPNO_4Gtex: Tempol 4-O-Glucoside diffusion extracellular to periplasm | Tempol 4-O-Glucoside [extracellular space] <-> Tempol 4-O-Glucoside [periplasm] | several | - | - | -
TREtex: Trehalose diffusion extracellular to periplasm | Trehalose [extracellular space] <-> Trehalose [periplasm] | several | - | - | -
TREptspp: trehalose transport via PEP:Pyr PTS, periplasmatic | Phosphoenolpyruvate [cytosol] + Trehalose [periplasm] -> Pyruvate [cytosol] + alpha,alpha-Trehalose 6-phosphate [cytosol] | several | 2.7.1.69 | - | -
TRP_Ltex: L-tryptophan diffusion extracellular to periplasm | L-tryptophan [extracellular space] <-> L-tryptophan [periplasm] | several | - | - | -
TRPt2rpp: L-tryptophan reversible transport via proton symport, periplasmatic | H+ [periplasm] + L-tryptophan [periplasm] <-> H+ [cytosol] + L-tryptophan [cytosol] | several | - | - | -
TSACMGLUCtex: thiomethyl-sulphoxide-acetaminophen-glucuronide diffusion extracellular to periplasm | thiomethyl-sulphoxide-acetaminophen-glucuronide [extracellular space] <-> thiomethyl-sulphoxide-acetaminophen-glucuronide [periplasm] | several | - | - | -
TSACMGLUCt2pp: Glucuronate transport in via proton symport thiomethyl-sulphoxide-acetaminophen-glucuronide, periplasmatic | H+ [periplasm] + thiomethyl-sulphoxide-acetaminophen-glucuronide [periplasm] -> H+ [cytosol] + thiomethyl-sulphoxide-acetaminophen-glucuronide [cytosol] | several | - | - | -
TSULtex: thiosulfate(2-) diffusion extracellular to periplasm | thiosulfate(2-) [extracellular space] <-> thiosulfate(2-) [periplasm] | several | - | - | -
TSULabcpp: thiosulfate transport via ABC system, periplasmatic | ATP [cytosol] + H2O [cytosol] + thiosulfate(2-) [periplasm] -> ADP [cytosol] + H+ [cytosol] + phosphate [cytosol] + thiosulfate(2-) [cytosol] | several | 3.6.3.25 | - | -
TTDCAtex: tetradecanoate (n-C14:0) diffusion extracellular to periplasm | tetradecanoate (n-C14:0) [extracellular space] <-> tetradecanoate (n-C14:0) [periplasm] | several | - | - | -
TTDCAt2pp: Tetradecanoate transport via proton symport, periplasmatic | H+ [periplasm] + tetradecanoate (n-C14:0) [periplasm] -> H+ [cytosol] + tetradecanoate (n-C14:0) [cytosol] | several | - | - | -
TYR_Ltex: L-tyrosine diffusion extracellular to periplasm | L-tyrosine [extracellular space] <-> L-tyrosine [periplasm] | several | - | - | -
TYRt2rpp: L-tyrosine reversible transport via proton symport, periplasmatic | H+ [periplasm] + L-tyrosine [periplasm] <-> H+ [cytosol] + L-tyrosine [cytosol] | several | - | - | -
URAtex: uracil diffusion extracellular to periplasm | uracil [extracellular space] <-> uracil [periplasm] | several | - | - | -
URAt2pp: uracil transport in via proton symport, periplasmatic | H+ [periplasm] + uracil [periplasm] -> H+ [cytosol] + uracil [cytosol] | several | - | - | -
URItex: Uridine diffusion extracellular to periplasm | Uridine [extracellular space] <-> Uridine [periplasm] | several | - | - | -
URIt2rpp: Uridine Transport in via Proton Symport Reversible, periplasmatic | H+ [periplasm] + Uridine [periplasm] <-> H+ [cytosol] + Uridine [cytosol] | several | - | - | -
URIt4pp: Uridine Transport in via Sodium Symport, periplasmatic | Sodium [periplasm] + Uridine [periplasm] -> Sodium [cytosol] + Uridine [cytosol] | several | - | - | -
VAL_Ltex: L-valine diffusion extracellular to periplasm | L-valine [extracellular space] <-> L-valine [periplasm] | several | - | - | -
VALabcpp: L-valine transport via ABC system, periplasmatic | ATP [cytosol] + H2O [cytosol] + L-valine [periplasm] -> ADP [cytosol] + H+ [cytosol] + phosphate [cytosol] + L-valine [cytosol] | several | - | - | -
VALt2rpp: L-valine reversible transport via proton symport, periplasmatic | H+ [periplasm] + L-valine [periplasm] <-> H+ [cytosol] + L-valine [cytosol] | several | - | - | -
XANtex: Xanthine diffusion extracellular to periplasm | Xanthine [extracellular space] <-> Xanthine [periplasm] | several | - | - | -
XANt2pp: xanthine transport in via proton symport, periplasmatic | H+ [periplasm] + Xanthine [periplasm] -> H+ [cytosol] + Xanthine [cytosol] | several | - | - | -
XTSNtex: xanthosine diffusion extracellular to periplasm | xanthosine [extracellular space] <-> xanthosine [periplasm] | several | - | - | -
XTSNt2rpp: Xanthosine transport via proton symport (periplasm), periplasmatic | H+ [periplasm] + xanthosine [periplasm] <-> H+ [cytosol] + xanthosine [cytosol] | several | - | - | -
XYL_Dtex: aldehydo-D-xylose diffusion extracellular to periplasm | aldehydo-D-xylose [extracellular space] <-> aldehydo-D-xylose [periplasm] | several | - | - | -
XYLabcpp: D-xylose transport via ABC system, periplasmatic | ATP [cytosol] + H2O [cytosol] + aldehydo-D-xylose [periplasm] -> ADP [cytosol] + H+ [cytosol] + phosphate [cytosol] + aldehydo-D-xylose [cytosol] | several | - | - | -
XYLtpp: D-Xylose Reversible Transport, periplasmatic | aldehydo-D-xylose [periplasm] <-> aldehydo-D-xylose [cytosol] | several | - | - | -
ZN2tex: Zinc diffusion extracellular to periplasm | Zinc [extracellular space] <-> Zinc [periplasm] | several | - | - | -
ZNabcpp: zinc transport via ABC system, periplasmatic | ATP [cytosol] + H2O [cytosol] + Zinc [periplasm] -> ADP [cytosol] + H+ [cytosol] + phosphate [cytosol] + Zinc [cytosol] | several | 3.6.3.5 | - | -